Tryptophan metabolism in an organism or community that the file does not name
Subsystem of BPE_RA12 (Devlin-Moyer/macaw), a genome-scale metabolic model of an organism or community that the file does not name. It holds 13 reactions and 14 genes.

1. L-tryptophan:oxygen 2,3-oxidoreductase (decyclizing) (R00678), EC 1.13.11.11, 1.13.11.52
   Oxygen + L-Tryptophan <-> L-Formylkynurenine  (system)
   Genes: BP1233

2. N-Formyl-L-kynurenine amidohydrolase (R01959), EC 3.5.1.9
   H2O + L-Formylkynurenine <-> Formate + L-Kynurenine  (system)
   Genes: BP0300 or BP1234

3. L-Kynurenine hydrolase (R00987), EC 3.7.1.3
   H2O + L-Kynurenine <-> L-Alanine + Anthranilate  (system)
   Genes: BP0553

4. 3-Hydroxy-L-kynurenine hydrolase (R02668), EC 3.7.1.3
   H2O + 3-Hydroxy-L-kynurenine <-> L-Alanine + 3-Hydroxyanthranilate  (system)
   Genes: BP0553

5. Hydorogen-peroxide:hydrogen-peroxide oxidoreductase (R02670), EC 1.11.1.6, 1.11.1.21
   4 Oxygen + 2 3-Hydroxyanthranilate -> 2 Hydrogen peroxide + 2 H+ + 2 O2.- + Cinnavalininate  (system)
   Genes: BP3852

6. Formylkynurenine hydrolase (R03936), EC 3.7.1.3
   H2O + L-Formylkynurenine -> L-Alanine + Formylanthranilate  (system)
   Genes: BP0553

7. N-Formylanthranilate amidohydrolase (R00988), EC 3.5.1.9
   H2O + Formylanthranilate -> Formate + Anthranilate  (system)
   Genes: BP0300 or BP1234

8. 2-oxoadipate dehydrogenase complex (R01933), EC 1.2.4.2, 1.8.1.4, 2.3.1.61
   NAD+ + CoA + 2-Oxoadipate -> NADH + CO2 + H+ + Glutaryl-CoA  (system)
   Genes: BP1124

9. Indole-3-acetaldehyde:NAD+ oxidoreductase (R02678), EC 1.2.1.3
   H2O + NAD+ + Indole-3-acetaldehyde <-> NADH + H+ + Indole-3-acetate  (system)
   Genes: BP0207 or BP0360 or BP0465

10. 3-Indoleacetonitrile aminohydrolase (R03093), EC 3.5.5.1
   2 H2O + 3-Indoleacetonitrile -> Ammonia + Indole-3-acetate  (system)
   Genes: BP2910

11. Indole-3-acetamide amidohydrolase (R03096), EC 3.5.1.4
   H2O + (Indol-3-yl)acetamide -> Ammonia + Indole-3-acetate  (system)
   Genes: BP0487 or BP0722 or BP1827 or BP2039

12. 5-Hydroxyindoleacetaldehyde:NAD+ oxidoreductase (R04903), EC 1.2.1.3
   H2O + NAD+ + 5-Hydroxyindoleacetaldehyde <-> NADH + H+ + 5-Hydroxyindoleacetate  (system)
   Genes: BP0207 or BP0360 or BP0465

13. Aryl-formylamine amidohydrolase (R04911), EC 3.5.1.9
   H2O + 5-Hydroxy-N-formylkynurenine -> Formate + 5-Hydroxykynurenine  (system)
   Genes: BP0300 or BP1234

Genes: BP1233, BP0553, BP0300, BP1234, BP1124, BP3852, BP0207, BP0360, BP0465, BP2910, BP0487, BP0722, BP1827, BP2039